AGORA2 Ureaplasma urealyticum 2033: Arginine and proline metabolism
Organism: Ureaplasma urealyticum 2033
3 reactions and 13 genes.

reaction | equation | compartment | EC | gene rule | PMID
N-acetylornithine carbamoyltransferase | N(2)-acetyl-L-ornithine + Carbamoyl phosphate => N-Acetyl-L-citrulline + phosphate | cytosol | 2.1.3.9 | WP_004026126.1 or US1_RS0101995 | -
methylthioadenosine nucleosidase | 5-Methylthioadenosine + H2O => 5-Methylthio-D-ribose + Adenine | cytosol | 3.2.2.16 | US1_RS0101145 and US1_RS0101145 | -
urease | H2O + 2 H+ + Urea => CO2 + 2 Ammonium | cytosol | 3.5.1.5 | (US1_RS0100960 and US1_RS0100955 and US1_RS0100965) or ((US1_RS0100940 or WP_004025586.1) and US1_RS0100935 and (WP_004025843.1 or US1_RS0100945) and (US1_RS0100950 or WP_004026116.1)) | -

Genes: WP_004026126.1, US1_RS0101995, US1_RS0101145, US1_RS0100960, US1_RS0100955, US1_RS0100965, US1_RS0100940, WP_004025586.1, US1_RS0100935, WP_004025843.1, US1_RS0100945, US1_RS0100950, WP_004026116.1